Lactobacillus delbrueckii subsp. bulgaricus ATCC BAA-365 (opencobra/cobratoolbox): Purine synthesis
Organism: Lactobacillus delbrueckii subsp. bulgaricus
11 reactions and 12 genes.

- N6-(1,2-Dicarboxyethyl)-AMP ⇌ AMP + Fumarate in the cytosol. adenylsuccinate lyase (EC 4.3.2.2), encoded by 321956.5.peg.1163.
- (S)-2-[5-Amino-1-(5-phospho-D-ribosyl)imidazole-4-carboxamido]succinate ⇌ 5-Amino-1-(5-Phospho-D-ribosyl)imidazole-4-carboxamide + Fumarate in the cytosol. adenylosuccinate lyase (EC 4.3.2.2), encoded by 321956.5.peg.1163.
- 10-Formyltetrahydrofolate + 5-Amino-1-(5-Phospho-D-ribosyl)imidazole-4-carboxamide ⇌ 5-Formamido-1-(5-phospho-D-ribosyl)imidazole-4-carboxamide + 5,6,7,8-Tetrahydrofolate in the cytosol. Phosphoribosylaminoimidazolecarboxamide Formyltransferase (EC 2.1.2.3), encoded by 321956.5.peg.1155.
- H2O + IMP ⇌ 5-Formamido-1-(5-phospho-D-ribosyl)imidazole-4-carboxamide in the cytosol. IMP Cyclohydrolase (EC 2.1.2.3, 3.5.4.10), encoded by 321956.5.peg.1155.
- L-glutamine + H2O + 5-Phospho-alpha-D-ribose 1-diphosphate → L-glutamate(1-) + Diphosphate + 5-Phospho-beta-D-ribosylamine in the cytosol. Glutamine Phosphoribosyldiphosphate Amidotransferase (EC 2.4.2.14), encoded by 321956.5.peg.1158.
- ATP + Glycine + 5-Phospho-beta-D-ribosylamine → ADP + N1-(5-Phospho-D-ribosyl)glycinamide + H+ + phosphate in the cytosol. phosphoribosylglycinamide synthetase, encoded by 321956.5.peg.1154.
- 10-Formyltetrahydrofolate + N1-(5-Phospho-D-ribosyl)glycinamide → N2-Formyl-N1-(5-phospho-D-ribosyl)glycinamide + H+ + 5,6,7,8-Tetrahydrofolate in the cytosol. phosphoribosylglycinamide formyltransferase, irreversible, encoded by 321956.5.peg.1156.
- ATP + N2-Formyl-N1-(5-phospho-D-ribosyl)glycinamide + L-glutamine + H2O → ADP + 2-(Formamido)-N1-(5-phospho-D-ribosyl)acetamidine + L-glutamate(1-) + H+ + phosphate in the cytosol. Phosphoribosylformylglycinamidine Synthase (EC 6.3.5.3), encoded by 321956.5.peg.1159 or (321956.5.peg.1160 and 321956.5.peg.1161).
- ATP + 2-(Formamido)-N1-(5-phospho-D-ribosyl)acetamidine → ADP + 5-amino-1-(5-phospho-D-ribosyl)imidazole + 2 H+ + phosphate in the cytosol. phosphoribosylaminoimidazole synthase (EC 6.3.3.1), encoded by 321956.7.peg.1311.
- 5-amino-1-(5-phospho-D-ribosyl)imidazole + ATP + Bicarbonate → 5-amino-1-(5-phospho-D-ribosyl)imidazole-4-carboxylate + ADP + H+ + phosphate in the cytosol. Phosphoribosylaminoimidazole carboxylase, encoded by 321956.7.peg.1318 and 321956.7.peg.1319.
- 5-amino-1-(5-phospho-D-ribosyl)imidazole-4-carboxylate + L-aspartate(1-) + ATP → (S)-2-[5-Amino-1-(5-phospho-D-ribosyl)imidazole-4-carboxamido]succinate + ADP + H+ + phosphate in the cytosol. phosphoribosylaminoimidazolesuccinocarboxamide synthase (EC 6.3.2.6), encoded by 321956.5.peg.1162.

Genes: 321956.5.peg.1163, 321956.5.peg.1155, 321956.7.peg.1318, 321956.7.peg.1319, 321956.5.peg.1156, 321956.5.peg.1158, 321956.5.peg.1154, 321956.7.peg.1311, 321956.5.peg.1162, 321956.5.peg.1159, 321956.5.peg.1160, 321956.5.peg.1161